Pathway: Degradation of aromatic compounds - Polaromonas vacuolata
KEGG pathway pvac01220
Organism: Polaromonas vacuolata (Prokaryotes > Bacteria > Betaproteobacteria > Polaromonas)
Projected from a reference pathway through KEGG orthologs, so not all of it need apply to this organism.
Class: Pathway map

Reactions:
2-Hydroxymuconate <=> gamma-Oxalocrotonate (R03966, EC 5.3.2.6). Catalysed by 4-oxalocrotonate tautomerase: ywhB (HC248_03234).
2-Hydroxy-5-methyl-cis,cis-muconate <=> 2-Oxo-5-methyl-cis-muconate (R05389, EC 5.3.2.6). Catalysed by 4-oxalocrotonate tautomerase: ywhB.
2-Hydroxy-5-carboxymethylmuconate semialdehyde => 5-Carboxymethyl-2-hydroxymuconate. 2-Hydroxy-5-carboxymethylmuconate semialdehyde + NAD+ + H2O <=> 5-Carboxymethyl-2-hydroxymuconate + NADH + H+ (R04418, EC 1.1.1.312). Catalysed by 2-hydroxy-4-carboxymuconate semialdehyde hemiacetal dehydrogenase: ligC (HC248_00685).
2-Carboxy-2,5-dihydro-5-oxofuran-2-acetate => 2-Oxo-2,3-dihydrofuran-5-acetate. 2-Carboxy-2,5-dihydro-5-oxofuran-2-acetate <=> 2-Oxo-2,3-dihydrofuran-5-acetate + CO2 (R03470, EC 4.1.1.44). Catalysed by 4-carboxymuconolactone decarboxylase: HC248_01657.
4-Hydroxybenzoate => 3,4-Dihydroxybenzoate. 4-Hydroxybenzoate + Oxygen + NADPH + H+ <=> 3,4-Dihydroxybenzoate + NADP+ + H2O (R01298, EC 1.14.13.2). Catalysed by p-hydroxybenzoate 3-monooxygenase: pobA (HC248_00692).
2-Hydroxy-5-carboxymethylmuconate semialdehyde => 5-Carboxymethyl-2-hydroxymuconate. 2-Hydroxy-5-carboxymethylmuconate semialdehyde + NADP+ + H2O <=> 5-Carboxymethyl-2-hydroxymuconate + NADPH + H+ (R04419, EC 1.1.1.312). Catalysed by 2-hydroxy-4-carboxymuconate semialdehyde hemiacetal dehydrogenase: ligC.
1-Hydroxymethylnaphthalene => 1-Naphthaldehyde. 1-Hydroxymethylnaphthalene + NAD+ <=> 1-Naphthaldehyde + NADH + H+ (R06917, EC 1.1.1.1). Catalysed by S-(hydroxymethyl)glutathione dehydrogenase / alcohol dehydrogenase: flhA_2 (HC248_01522).
(2-Naphthyl)methanol => 2-Naphthaldehyde. (2-Naphthyl)methanol + NAD+ <=> 2-Naphthaldehyde + NADH + H+ (R06927, EC 1.1.1.1). Catalysed by S-(hydroxymethyl)glutathione dehydrogenase / alcohol dehydrogenase: flhA_2.
